# Cardiolipin Biosynthesis CL(i-12:0/17:0/18:2(9Z,11Z)/i-22:0) (SMP0224671)

Organism: Homo sapiens
Category: Metabolite Pathway / Metabolic

## Reactions among these elements
1. Dihydroxyacetone phosphate + NADH => Glycerol 3-phosphate + NAD; catalysed by Glycerol-3-phosphate dehydrogenase [NAD(+)], cytoplasmic (GPD1)
2. Isododecanoyl-CoA + Glycerol 3-phosphate => Coenzyme A + LysoPA(i-12:0/0:0); catalysed by Glycerol-3-phosphate acyltransferase (GPAM)

## Proteins
Glycerol-3-phosphate dehydrogenase [NAD(+)], cytoplasmic (GPD1, P21695); 1-Acyl-sn-glycerol-3-phosphate acyltransferase epsilon (AGPAT5, Q9NUQ2); Phosphatidate cytidylyltransferase 2 (CDS2, O95674); CDP-diacylglycerol--glycerol-3-phosphate 3-phosphatidyltransferase, mitochondrial (PGS1, Q32NB8); Phosphatidylglycerophosphatase and protein-tyrosine phosphatase 1 (PTPMT1, Q8WUK0); Cardiolipin synthase (CRLS1, Q9UJA2); Glycerol-3-phosphate acyltransferase

## Genes in the diagram
GPAM

## Metabolites
CDP-DG(18:2(9Z,11Z)/i-22:0); Coenzyme A; Cytidine monophosphate; Cytidine triphosphate; Dihydroxyacetone phosphate; Glycerol 3-phosphate; Heptadecanoyl-CoA; Hydrogen Ion; Isododecanoyl-CoA; LysoPA(i-12:0/0:0); NAD; NADH; PG(16:0/16:0); Phosphate; Pyrophosphate; Water

## Description
Cardiolipin (CL) is an important component of the inner mitochondrial membrane where it constitutes about 20% of the total lipid composition. It is essential for the optimal function of numerous enzymes that are involved in mitochondrial energy metabolism (Wikipedia). Cardiolipin biosynthesis occurs mainly in the mitochondria, but there also exists an alternative synthesis route for CDP-diacylglycerol that takes place in the endoplasmic reticulum. This second route may supplement this pathway. All membrane-localized enzymes are coloured dark green in the image. First, dihydroxyacetone phosphate (or glycerone phosphate) from glycolysis is used by the cytosolic enzyme glycerol-3-phosphate dehydrogenase [NAD(+)] to synthesize sn-glycerol 3-phosphate. Second, the mitochondrial outer membrane enzyme glycerol-3-phosphate acyltransferase esterifies an acyl-group to the sn-1 position of sn-glycerol 3-phosphate to form 1-acyl-sn-glycerol 3-phosphate (lysophosphatidic acid or LPA). Third, the enzyme 1-acyl-sn-glycerol-3-phosphate acyltransferase converts LPA into phosphatidic acid (PA or 1,2-diacyl-sn-glycerol 3-phosphate) by esterifying an acyl-group to the sn-2 position of the glycerol backbone. PA is then transferred to the inner mitochondrial membrane to continue cardiolipin synthesis. Fourth, magnesium-dependent phosphatidate cytidylyltransferase catalyzes the conversion of PA into CDP-diacylglycerol. Fifth, CDP-diacylglycerol--glycerol-3-phosphate 3-phosphatidyltransferase synthesizes phosphatidylglycerophosphate (PGP). Sixth, phosphatidylglycerophosphatase and protein-tyrosine phosphatase dephosphorylates PGP to form phosphatidylglycerol (PG). Last, cardiolipin synthase catalyzes the synthesis of cardiolipin by transferring a phosphatidyl group from a second CDP-diacylglycerol to PG. It requires a divalent metal cation cofactor.

## References
PMID 16678169, PMID 21173190, PMID 22409430, PMID 18238778, PMID 16460752, PMID 24549054, PMID 7772607, PMID 14702039, PMID 17974005